methylgallate degradation in an organism or community that the file does not name
Subsystem of Andres (Talon-Jost/SynCom), a genome-scale metabolic model of an organism or community that the file does not name. It holds 6 reactions and 4 genes.

reaction | equation | compartment | EC | gene rule | PMID
rxn00004_c0: 4-hydroxy-4-methyl-2-oxoglutarate pyruvate-lyase (pyruvate-forming) | Parapyruvate <-> 2 Pyruvate | cytosol | 4.1.3.17 | gnl_DSMZ_unitig_0_quiver_consensus_2038222_2038704 | -
rxn00255_c0: 4-carboxy-4-hydroxy-2-oxoadipate oxaloacetate-lyase (pyruvate-forming) | 4-Carboxy-4-hydroxy-2-oxoadipate <-> Pyruvate + Oxaloacetate | cytosol | 4.1.3.17 | gnl_DSMZ_unitig_0_quiver_consensus_2038222_2038704 | -
rxn12707_c0: 4-oxalcitromalate aldolase | 4-oxalcitromalate <-> Pyruvate + Oxaloacetate | cytosol | 4.1.3.17 | gnl_DSMZ_unitig_0_quiver_consensus_2038222_2038704 | -
rxn15044_c0: D-4-Hydroxy-2-oxoglutarate glyoxylate-lyase | (2R)-2-hydroxy-4-oxopentanedioate <-> Pyruvate + Glyoxalate | cytosol | 4.1.1.112, 4.1.1.3, 7.2.4.2 | gnl_DSMZ_unitig_0_quiver_consensus_6969781_6967994 or gnl_DSMZ_unitig_0_quiver_consensus_5267955_5267329 | -
rxn00162_c0: oxaloacetate carboxy-lyase (pyruvate-forming) | H+ + Oxaloacetate -> CO2 + Pyruvate | cytosol | 4.1.1.112, 4.1.1.3, 7.2.4.2 | gnl_DSMZ_unitig_0_quiver_consensus_6969781_6967994 or gnl_DSMZ_unitig_0_quiver_consensus_521576_522781 | -
rxn00736_c0: methyloxaloacetate carboxy-lyase (2-oxobutanoate-forming) | H+ + Methyloxaloacetate -> CO2 + 2-Oxobutyrate | cytosol | 4.1.1.112, 4.1.1.3, 7.2.4.2 | gnl_DSMZ_unitig_0_quiver_consensus_6969781_6967994 | -